Pathway: Metabolic pathways - Gadus morhua (Atlantic cod) (part 9 of 11)
KEGG pathway gmh01100
Organism: Gadus morhua (Atlantic cod) (Eukaryotes > Animals > Fishes > other Teleostei)
Projected from a reference pathway through KEGG orthologs, so not all of it need apply to this organism.

Further reactions:
* Galactosylceramide <=> Sulfatide. Sulfatide + H2O <=> Galactosylceramide + Sulfate (R04856, EC 3.1.6.8). Catalysed by arylsulfatase A: arsa (115551345).
* N-Acylsphingosine <=> Ceramide 1-phosphate. Ceramide 1-phosphate + H2O <=> N-Acylsphingosine + Orthophosphate (R06522, EC 3.1.3.4). Catalysed by phospholipid phosphatase: plpp1a, 115544138, plpp3, plpp2b; sphingosine-1-phosphate phosphatase 1: sgpp1a, sgpp1b; sphingosine-1-phosphate phosphotase 2: sgpp2.
* S-(Hydroxymethyl)glutathione <=> S-Formylglutathione. S-(Hydroxymethyl)glutathione + NAD+ <=> S-Formylglutathione + NADH + H+ (R06983, EC 1.1.1.284). Catalysed by S-(hydroxymethyl)glutathione dehydrogenase / alcohol dehydrogenase: 115543781.
* S-Formylglutathione <=> Formate. S-Formylglutathione + H2O <=> Formate + Glutathione (R00527, EC 3.1.2.12). Catalysed by S-formylglutathione hydrolase: esd (115532910).
* (GalNAc)2 (GlcA)1 (S)2 <=> DWA-2. G12336 + H2O <=> DWA-2 + N-Acetylgalactosamine 4-sulfate (R07825, EC 3.2.1.35). Catalysed by hyaluronoglucosaminidase: 115542644, 115550346, hyal1.
* Molybdoenzyme molybdenum cofactor <=> Thio-molybdenum cofactor. Molybdoenzyme molybdenum cofactor + L-Cysteine + Reduced acceptor + H+ <=> Thio-molybdenum cofactor + L-Alanine + H2O + Acceptor (R11583, EC 2.8.1.9). Catalysed by molybdenum cofactor sulfurtransferase: mocos (115560109).
* Dopamine <=> 3,4-Dihydroxyphenylacetaldehyde. Dopamine + H2O + Oxygen <=> 3,4-Dihydroxyphenylacetaldehyde + Ammonia + Hydrogen peroxide (R04300, EC 1.4.3.21, 1.4.3.4). Catalysed by monoamine oxidase: maoa; primary-amine oxidase: aoc2.
* Dopamine <=> 3-Methoxytyramine. S-Adenosyl-L-methionine + Dopamine <=> S-Adenosyl-L-homocysteine + 3-Methoxytyramine (R04301, EC 2.1.1.6). Catalysed by catechol O-methyltransferase: comtb (115557386).
* 3-Methoxytyramine <=> 3-Methoxy-4-hydroxyphenylacetaldehyde. 3-Methoxytyramine + H2O + Oxygen <=> 3-Methoxy-4-hydroxyphenylacetaldehyde + Hydrogen peroxide + Ammonia (R04890, EC 1.4.3.4). Catalysed by monoamine oxidase: maoa.
* Homovanillate <=> 3,4-Dihydroxyphenylacetate. S-Adenosyl-L-methionine + 3,4-Dihydroxyphenylacetate <=> S-Adenosyl-L-homocysteine + Homovanillate (R03304, EC 2.1.1.6). Catalysed by catechol O-methyltransferase: comtb.
* 5-Oxoproline <=> L-Glutamate. ATP + 5-Oxoproline + 2 H2O <=> ADP + Orthophosphate + L-Glutamate (R00251, EC 3.5.2.9). Catalysed by 5-oxoprolinase (ATP-hydrolysing): oplah (115537419).
* Propanoate <=> Propanoyl-CoA. ATP + Propanoate + CoA <=> AMP + Diphosphate + Propanoyl-CoA (R00925, EC 6.2.1.1, 6.2.1.17). Catalysed by acetyl-CoA synthetase: acss2, acss2l, acss1; propionyl-CoA synthetase: acss3 (115532300).
* D-Tagatose 6-phosphate <=> D-Tagatose 1,6-bisphosphate. D-Tagatose 6-phosphate + ATP <=> D-Tagatose 1,6-bisphosphate + ADP (R03236, EC 2.7.1.11). Catalysed by 6-phosphofructokinase 1: pfkla, pfkpa, pfkma, pfkp.
* D-Tagatose 6-phosphate <=> D-Tagatose 1,6-bisphosphate. CTP + D-Tagatose 6-phosphate <=> CDP + D-Tagatose 1,6-bisphosphate (R03237, EC 2.7.1.11). Catalysed by 6-phosphofructokinase 1: pfkla, pfkpa, pfkma, pfkp.
* D-Tagatose 6-phosphate <=> D-Tagatose 1,6-bisphosphate. UTP + D-Tagatose 6-phosphate <=> UDP + D-Tagatose 1,6-bisphosphate (R03238, EC 2.7.1.11). Catalysed by 6-phosphofructokinase 1: pfkla, pfkpa, pfkma, pfkp.
* D-Tagatose 6-phosphate <=> D-Tagatose 1,6-bisphosphate. ITP + D-Tagatose 6-phosphate <=> IDP + D-Tagatose 1,6-bisphosphate (R03239, EC 2.7.1.11). Catalysed by 6-phosphofructokinase 1: pfkla, pfkpa, pfkma, pfkp.
* D-myo-Inositol 1,4,5-trisphosphate <=> 1D-myo-Inositol 1,4-bisphosphate. D-myo-Inositol 1,4,5-trisphosphate + H2O <=> 1D-myo-Inositol 1,4-bisphosphate + Orthophosphate (R03394, EC 3.1.3.56). Catalysed by inositol polyphosphate 5-phosphatase INPP5A: inpp5l, inpp5a.
* 1D-myo-Inositol 1,4-bisphosphate <=> myo-Inositol 4-phosphate. 1D-myo-Inositol 1,4-bisphosphate + H2O <=> myo-Inositol 4-phosphate + Orthophosphate (R03393, EC 3.1.3.57). Catalysed by inositol polyphosphate 1-phosphatase: inpp1.
* 1D-myo-Inositol 1,3,4,5-tetrakisphosphate <=> 1D-myo-Inositol 1,3,4-trisphosphate. ATP + 1D-myo-Inositol 1,3,4-trisphosphate <=> ADP + 1D-myo-Inositol 1,3,4,5-tetrakisphosphate (R03428, EC 2.7.1.159). Catalysed by inositol-1,3,4-trisphosphate 5/6-kinase / inositol-tetrakisphosphate 1-kinase: itpk1b, 115561475.
* D-myo-Inositol 1,4,5-trisphosphate <=> 1D-myo-Inositol 1,4,5,6-tetrakisphosphate. ATP + D-myo-Inositol 1,4,5-trisphosphate <=> ADP + 1D-myo-Inositol 1,4,5,6-tetrakisphosphate (R05800, EC 2.7.1.151). Catalysed by inositol-polyphosphate multikinase: ipmkb.
* 1D-myo-Inositol 1,4,5,6-tetrakisphosphate <=> 1D-myo-Inositol 1,3,4,5,6-pentakisphosphate. ATP + 1D-myo-Inositol 1,4,5,6-tetrakisphosphate <=> ADP + 1D-myo-Inositol 1,3,4,5,6-pentakisphosphate (R05801, EC 2.7.1.151). Catalysed by inositol-polyphosphate multikinase: ipmkb.
* Putrescine <=> 4-Aminobutyraldehyde. Putrescine + Oxygen + H2O <=> 4-Aminobutyraldehyde + Ammonia + Hydrogen peroxide (R01151, EC 1.4.3.22). Catalysed by diamine oxidase: aoc1.
* 4-Aminobutyraldehyde <=> 4-Aminobutanoate. 4-Aminobutyraldehyde + NADP+ + H2O <=> 4-Aminobutanoate + NADPH + H+ (R01986, EC 1.2.1.3). Catalysed by aldehyde dehydrogenase family 9 member A1: aldh9a1b, aldh9a1a.1; aldehyde dehydrogenase family 7 member A1: aldh7a1.
* 4-Aminobutyraldehyde <=> 4-Aminobutanoate. 4-Aminobutyraldehyde + NAD+ + H2O <=> 4-Aminobutanoate + NADH + H+ (R02549, EC 1.2.1.3). Catalysed by aldehyde dehydrogenase family 9 member A1: aldh9a1b, aldh9a1a.1; aldehyde dehydrogenase family 7 member A1: aldh7a1.
* N-Methylputrescine <=> 1-Methylpyrrolinium. N-Methylputrescine + Oxygen + H+ <=> 1-Methylpyrrolinium + Hydrogen peroxide + Ammonia (R04027, EC 1.4.3.21). Catalysed by primary-amine oxidase: aoc2.
* Spermidine <=> Spermine. S-Adenosylmethioninamine + Spermidine <=> 5'-Methylthioadenosine + Spermine (R02869, EC 2.5.1.22). Catalysed by spermine synthase: sms (115547692).
* L-Noradrenaline <=> 3,4-Dihydroxymandelaldehyde. L-Noradrenaline + H2O + Oxygen <=> 3,4-Dihydroxymandelaldehyde + Ammonia + Hydrogen peroxide (R02532, EC 1.4.3.4). Catalysed by monoamine oxidase: maoa.
* 3,4-Dihydroxymandelaldehyde <=> L-Adrenaline. L-Adrenaline + H2O + Oxygen <=> 3,4-Dihydroxymandelaldehyde + Methylamine + Hydrogen peroxide (R02919, EC 1.4.3.4). Catalysed by monoamine oxidase: maoa.
* L-Adrenaline <=> L-Metanephrine. S-Adenosyl-L-methionine + L-Adrenaline <=> S-Adenosyl-L-homocysteine + L-Metanephrine (R02920, EC 2.1.1.6). Catalysed by catechol O-methyltransferase: comtb.
* L-Metanephrine <=> 3-Methoxy-4-hydroxyphenylglycolaldehyde. L-Metanephrine + H2O + Oxygen <=> 3-Methoxy-4-hydroxyphenylglycolaldehyde + Hydrogen peroxide + Methylamine (R04894, EC 1.4.3.4). Catalysed by monoamine oxidase: maoa.
* 3,4-Dihydroxymandelaldehyde <=> 3,4-Dihydroxyphenylethyleneglycol. 3,4-Dihydroxyphenylethyleneglycol + NAD+ <=> 3,4-Dihydroxymandelaldehyde + NADH + H+ (R04880, EC 1.1.1.1). Catalysed by S-(hydroxymethyl)glutathione dehydrogenase / alcohol dehydrogenase: 115543781.
* 3,4-Dihydroxyphenylethyleneglycol <=> 3-Methoxy-4-hydroxyphenylethyleneglycol. S-Adenosyl-L-methionine + 3,4-Dihydroxyphenylethyleneglycol <=> S-Adenosyl-L-homocysteine + 3-Methoxy-4-hydroxyphenylethyleneglycol (R04881, EC 2.1.1.6). Catalysed by catechol O-methyltransferase: comtb.
* 3,4-Dihydroxymandelate <=> 3-Methoxy-4-hydroxymandelate. S-Adenosyl-L-methionine + 3,4-Dihydroxymandelate <=> S-Adenosyl-L-homocysteine + 3-Methoxy-4-hydroxymandelate (R04887, EC 2.1.1.6). Catalysed by catechol O-methyltransferase: comtb.
* L-Noradrenaline <=> L-Normetanephrine. S-Adenosyl-L-methionine + L-Noradrenaline <=> S-Adenosyl-L-homocysteine + L-Normetanephrine (R02534, EC 2.1.1.6). Catalysed by catechol O-methyltransferase: comtb.
* L-Normetanephrine <=> 3-Methoxy-4-hydroxyphenylglycolaldehyde. L-Normetanephrine + H2O + Oxygen <=> 3-Methoxy-4-hydroxyphenylglycolaldehyde + Ammonia + Hydrogen peroxide (R04893, EC 1.4.3.4). Catalysed by monoamine oxidase: maoa.
* L-Glutamate 5-semialdehyde <=> L-Glutamate. L-Glutamate 5-semialdehyde + NAD+ + H2O <=> L-Glutamate + NADH + H+ (R00245, EC 1.2.1.88). Catalysed by 1-pyrroline-5-carboxylate dehydrogenase: aldh4a1.
* 3'-Phosphoadenylyl sulfate <=> Adenylyl sulfate. 3'-Phosphoadenylyl sulfate + H2O <=> Adenylyl sulfate + Orthophosphate (R00508, EC 3.1.3.7). Catalysed by 3'(2'), 5'-bisphosphate nucleotidase: bpnt1 (115533904); Golgi-resident PAP phosphatase: bpnt2 (115549192).
* D-Galactose <=> Galactitol. D-Galactose + NADH + H+ <=> Galactitol + NAD+ (R01093, EC 1.1.1.21). Catalysed by aldehyde reductase: akr1b1.2.
* D-Galactose <=> Galactitol. D-Galactose + NADPH + H+ <=> Galactitol + NADP+ (R01095, EC 1.1.1.21). Catalysed by aldehyde reductase: akr1b1.2.
* UDP-alpha-D-galactose <=> Lactose. UDP-alpha-D-galactose + D-Glucose <=> UDP + Lactose (R00503, EC 2.4.1.22). Catalysed by beta-1,4-galactosyltransferase 1: 115537512, b4galt1l; beta-1,4-galactosyltransferase 2: b4galt2.
* Lactose <=> alpha-D-Glucose + D-Galactose. Lactose + H2O <=> alpha-D-Glucose + D-Galactose (R01678, EC 3.2.1.108, 3.2.1.23). Catalysed by lactase-phlorizin hydrolase: lct (115533056); beta-galactosidase: glb1.
* Raffinose <=> Sucrose. Raffinose + H2O <=> D-Galactose + Sucrose (R01103, EC 3.2.1.22). Catalysed by alpha-galactosidase: gla (115552107).
* Melibiose <=> D-Glucose. Melibiose + H2O <=> D-Galactose + D-Glucose (R01101, EC 3.2.1.22). Catalysed by alpha-galactosidase: gla.
* D-Gal alpha 1->6D-Gal alpha 1->6D-Glucose <=> D-Galactose. D-Gal alpha 1->6D-Gal alpha 1->6D-Glucose + H2O <=> D-Galactose + Melibiose (R05549, EC 3.2.1.22). Catalysed by alpha-galactosidase: gla.
* Raffinose <=> Stachyose. Stachyose + H2O <=> Raffinose + D-Galactose (R03634, EC 3.2.1.22). Catalysed by alpha-galactosidase: gla.
* 1-Alkyl-2-acylglycerol <=> 1-Alkyl-2-acylglycerophosphoethanolamine. CDP-ethanolamine + 1-Alkyl-2-acylglycerol <=> CMP + 1-Alkyl-2-acylglycerophosphoethanolamine (R06364, EC 2.7.8.1). Catalysed by ethanolaminephosphotransferase: selenoi; choline/ethanolamine phosphotransferase: cept1b.
* sn-Glycerol 3-phosphate <=> Glycerone phosphate. sn-Glycerol 3-phosphate + FAD <=> Glycerone phosphate + FADH2 (R00848, EC 1.1.5.3). Catalysed by glycerol-3-phosphate dehydrogenase: gpd2 (115541640).
* 1-Alkyl-2-acetyl-sn-glycerol <=> 2-Acetyl-1-alkyl-sn-glycero-3-phosphocholine. CDP-choline + 1-Alkyl-2-acetyl-sn-glycerol <=> CMP + 2-Acetyl-1-alkyl-sn-glycero-3-phosphocholine (R04321, EC 2.7.8.2). Catalysed by diacylglycerol cholinephosphotransferase: chpt1; choline/ethanolamine phosphotransferase: cept1b.
* 2-Acetyl-1-alkyl-sn-glycero-3-phosphocholine <=> 1-Organyl-2-lyso-sn-glycero-3-phosphocholine. Acetyl-CoA + 1-Organyl-2-lyso-sn-glycero-3-phosphocholine <=> CoA + 2-Acetyl-1-alkyl-sn-glycero-3-phosphocholine (R03437, EC 2.3.1.67). Catalysed by lysophosphatidylcholine acyltransferase / lyso-PAF acetyltransferase: 115554128; lysophospholipid acyltransferase: lpcat4 (115529731).
* 1-Organyl-2-lyso-sn-glycero-3-phosphocholine <=> 1-Radyl-2-acyl-sn-glycero-3-phosphocholine. Acyl-CoA + 1-Organyl-2-lyso-sn-glycero-3-phosphocholine <=> CoA + 1-Radyl-2-acyl-sn-glycero-3-phosphocholine (R03438, EC 2.3.1.23). Catalysed by lysophosphatidylcholine acyltransferase / lyso-PAF acetyltransferase: 115554128.
* 1-Organyl-2-lyso-sn-glycero-3-phosphocholine <=> 1-Radyl-2-acyl-sn-glycero-3-phosphocholine. 1-Radyl-2-acyl-sn-glycero-3-phosphocholine + H2O <=> 1-Organyl-2-lyso-sn-glycero-3-phosphocholine + Carboxylate (R07387, EC 3.1.1.4). Catalysed by phospholipase B1, membrane-associated: 115533897, si:dkey-177p2.18, 115543832; cytosolic phospholipase A2: 115552777, 115559597; calcium-independent phospholipase A2: pla2g6.
* 2-Acetyl-1-alkyl-sn-glycero-3-phosphocholine <=> 1-Organyl-2-lyso-sn-glycero-3-phosphocholine. 2-Acetyl-1-alkyl-sn-glycero-3-phosphocholine + H2O <=> 1-Organyl-2-lyso-sn-glycero-3-phosphocholine + Acetate (R04452, EC 3.1.1.47). Catalysed by platelet-activating factor acetylhydrolase: pla2g7 (115534302); platelet-activating factor acetylhydrolase IB subunit beta/gamma: pafah1b2 (115546795), pafah1b3 (115553807).
* 1,2-Diacyl-sn-glycerol <=> Phosphatidate. ATP + 1,2-Diacyl-sn-glycerol <=> ADP + Phosphatidate (R02240, EC 2.7.1.107). Catalysed by diacylglycerol kinase (ATP): dgkd (115528864), dgke (115539994), dgkza (115546818).
* N-Acetyl-D-glucosamine 6-phosphate <=> D-Glucosamine 6-phosphate. N-Acetyl-D-glucosamine 6-phosphate + H2O <=> D-Glucosamine 6-phosphate + Acetate (R02059, EC 3.5.1.25). Catalysed by N-acetylglucosamine-6-phosphate deacetylase: amdhd2 (115531599).
* cis-4-Hydroxy-D-proline <=> 1-Pyrroline-4-hydroxy-2-carboxylate. cis-4-Hydroxy-D-proline + Oxygen <=> 1-Pyrroline-4-hydroxy-2-carboxylate + Hydrogen peroxide (R04221, EC 1.4.3.3). Catalysed by D-amino-acid oxidase: dao.
* 3-(Methylthio)propanoate <=> 1,2-Dihydroxy-5-(methylthio)pent-1-en-3-one. 1,2-Dihydroxy-5-(methylthio)pent-1-en-3-one + Oxygen <=> 3-(Methylthio)propanoate + Formate + CO (R07363, EC 1.13.11.53). Catalysed by 1,2-dihydroxy-3-keto-5-methylthiopentene dioxygenase: adi1.
* Ethylene oxide <=> Ethylene glycol. Ethylene oxide + H2O <=> Ethylene glycol (R05842, EC 3.3.2.10). Catalysed by soluble epoxide hydrolase / lipid-phosphate phosphatase: ephx2 (115546494).
* Phytic acid <=> 1-Diphosinositol pentakisphosphate. ATP + Phytic acid <=> ADP + 1-Diphosinositol pentakisphosphate (R05799, EC 2.7.4.24). Catalysed by inositol-hexakisphosphate/diphosphoinositol-pentakisphosphate 1-kinase: ppip5k2 (115542058).
* 5-PP-InsP5 <=> 1D-myo-Inositol 1,5-bis(diphosphate) 2,3,4,6-tetrakisphosphate. ATP + 5-PP-InsP5 <=> ADP + 1D-myo-Inositol 1,5-bis(diphosphate) 2,3,4,6-tetrakisphosphate (R08964, EC 2.7.4.24). Catalysed by inositol-hexakisphosphate/diphosphoinositol-pentakisphosphate 1-kinase: ppip5k2.
* Calcidiol <=> Secalciferol. Calcidiol + 2 Reduced adrenal ferredoxin + 2 H+ + Oxygen <=> Secalciferol + 2 Oxidized adrenal ferredoxin + H2O (R09516, EC 1.14.15.16). Catalysed by vitamin D3 24-hydroxylase: cyp24a1 (115557630).
* Calcitriol <=> Calcitetrol. Calcitriol + 2 Reduced adrenal ferredoxin + 2 H+ + Oxygen <=> Calcitetrol + 2 Oxidized adrenal ferredoxin + H2O (R09515, EC 1.14.15.16). Catalysed by vitamin D3 24-hydroxylase: cyp24a1.
* 1-Acylglycerol <=> 1-Acyl-sn-glycerol 3-phosphate. ATP + 1-Acylglycerol <=> ADP + 1-Acyl-sn-glycerol 3-phosphate (R02757, EC 2.7.1.94). Catalysed by acylglycerol kinase: agk (115550611).
* 1-Acylglycerol <=> 1,2-Diacyl-sn-glycerol. Acyl-CoA + 1-Acylglycerol <=> CoA + 1,2-Diacyl-sn-glycerol (R03755, EC 2.3.1.22). Catalysed by 2-acylglycerol O-acyltransferase 2: mogat3a (115529891), mogat2 (115547743).
* 1-Acylglycerol <=> 1,2-Diacyl-sn-glycerol. 2,3-Dehydroacyl-CoA + 1-Acylglycerol <=> CoA + 1,2-Diacyl-sn-glycerol (R03756, EC 2.3.1.22). Catalysed by 2-acylglycerol O-acyltransferase 2: mogat3a, mogat2.
* Lactosylceramide <=> Globotriaosylceramide. H2O + Globotriaosylceramide <=> D-Galactose + Lactosylceramide (R05961, EC 3.2.1.22). Catalysed by alpha-galactosidase: gla.
* Globotriaosylceramide <=> Globoside. H2O + Globoside <=> N-Acetyl-D-galactosamine + Globotriaosylceramide (R05963, EC 3.2.1.52). Catalysed by hexosaminidase: hexb, 115541524, 115541527, hexa.
* Galactosylgloboside <=> Monosialylgalactosylgloboside. CMP-N-acetylneuraminate + Galactosylgloboside <=> CMP + Monosialylgalactosylgloboside (R05967, EC 2.4.3.2). Catalysed by beta-galactoside alpha-2,3-sialyltransferase (sialyltransferase 4A): 115535967; beta-galactoside alpha-2,3-sialyltransferase (sialyltransferase 4B): st3gal2.
* Monosialylgalactosylgloboside <=> V3(NeuAc)2-Gb5Cer. Monosialylgalactosylgloboside + CMP-N-acetylneuraminate <=> V3(NeuAc)2-Gb5Cer + CMP (R13175, EC 2.4.3.8). Catalysed by alpha-N-acetylneuraminate alpha-2,8-sialyltransferase (sialyltransferase 8A): st8sia1.
* GM3 <=> GM2. UDP-N-acetyl-D-galactosamine + GM3 <=> UDP + GM2 (R05939, EC 2.4.1.92). Catalysed by (N-Acetylneuraminyl)-galactosylglucosylceramide N-acetylgalactosaminyltransferase: b4galnt1a (115547281), b4galnt1b (115557529).
* GM2 <=> GM1. UDP-D-galactose + GM2 <=> UDP + GM1 (R05941, EC 2.4.1.62). Catalysed by ganglioside galactosyltransferase: b3galt4 (115543128).
* GM1 <=> GD1a. CMP-N-acetylneuraminate + GM1 <=> CMP + GD1a (R05942, EC 2.4.3.2). Catalysed by beta-galactoside alpha-2,3-sialyltransferase (sialyltransferase 4A): 115535967; beta-galactoside alpha-2,3-sialyltransferase (sialyltransferase 4B): st3gal2.
* GD1a <=> GT1a. CMP-N-acetylneuraminate + GD1a <=> CMP + GT1a (R05943, EC 2.4.3.-). Catalysed by alpha-N-acetyl-neuraminate alpha-2,8-sialyltransferase (sialyltransferase 8E): st8sia5.
* GM2 <=> GM1. GM1 + H2O <=> GM2 + D-Galactose (R06010, EC 3.2.1.23). Catalysed by beta-galactosidase: glb1.
* GM3 <=> GM2. GM2 + H2O <=> GM3 + N-Acetyl-D-galactosamine (R06004, EC 3.2.1.52). Catalysed by hexosaminidase: hexb, 115541524, 115541527, hexa.
* GD3 <=> GD2. UDP-N-acetyl-D-galactosamine + GD3 <=> UDP + GD2 (R05946, EC 2.4.1.92). Catalysed by (N-Acetylneuraminyl)-galactosylglucosylceramide N-acetylgalactosaminyltransferase: b4galnt1a, b4galnt1b.
* GD2 <=> GD1b. UDP-D-galactose + GD2 <=> UDP + GD1b (R05948, EC 2.4.1.62). Catalysed by ganglioside galactosyltransferase: b3galt4.
* GD1b <=> GT1b. CMP-N-acetylneuraminate + GD1b <=> CMP + GT1b (R05949, EC 2.4.3.2). Catalysed by beta-galactoside alpha-2,3-sialyltransferase (sialyltransferase 4A): 115535967; beta-galactoside alpha-2,3-sialyltransferase (sialyltransferase 4B): st3gal2.
* GT1b <=> GQ1b. CMP-N-acetylneuraminate + GT1b <=> CMP + GQ1b (R05950, EC 2.4.99.-). Catalysed by alpha-N-acetyl-neuraminate alpha-2,8-sialyltransferase (sialyltransferase 8E): st8sia5.
* GT3 <=> GT2. UDP-N-acetyl-D-galactosamine + GT3 <=> UDP + GT2 (R05952, EC 2.4.1.92). Catalysed by (N-Acetylneuraminyl)-galactosylglucosylceramide N-acetylgalactosaminyltransferase: b4galnt1a, b4galnt1b.
* GT2 <=> GT1c. UDP-D-galactose + GT2 <=> UDP + GT1c (R05953, EC 2.4.1.62). Catalysed by ganglioside galactosyltransferase: b3galt4.
* Choline phosphate <=> Choline. Choline phosphate + H2O <=> Choline + Orthophosphate (R06871, EC 3.1.3.75). Catalysed by phosphoethanolamine/phosphocholine phosphatase: 115531208.
* Phosphatidylethanolamine <=> Phosphatidate. Phosphatidylethanolamine + H2O <=> Ethanolamine + Phosphatidate (R02051, EC 3.1.4.4). Catalysed by phospholipase D1/2: pld1b, pld1a, pld2; phospholipase D3/4: 115543820, 115543821, pld7, pld3.
* Phosphatidylethanolamine <=> Phosphatidylserine. Phosphatidylethanolamine + L-Serine <=> Phosphatidylserine + Ethanolamine (R07376, EC 2.7.8.29). Catalysed by phosphatidylserine synthase 2: ptdss2 (115551319).
* CDP-diacylglycerol <=> Phosphatidylglycerophosphate. CDP-diacylglycerol + sn-Glycerol 3-phosphate <=> CMP + Phosphatidylglycerophosphate (R01801, EC 2.7.8.5). Catalysed by CDP-diacylglycerol---glycerol-3-phosphate 3-phosphatidyltransferase: pgs1 (115531360).
* CDP-diacylglycerol + Phosphatidylglycerol <=> Cardiolipin. Phosphatidylglycerol + CDP-diacylglycerol <=> Cardiolipin + CMP (R02030, EC 2.7.8.41). Catalysed by cardiolipin synthase (CMP-forming): crls1 (115560028).
* D-Glucose 6-phosphate <=> D-Glucose. ATP + D-Glucose <=> ADP + D-Glucose 6-phosphate (R00299, EC 2.7.1.1, 2.7.1.2). Catalysed by hexokinase: 115540429, hk2, 115546972, 115558187; glucokinase: gck.
* D-Glucose 6-phosphate <=> D-Glucose. D-Glucose 6-phosphate + H2O <=> D-Glucose + Orthophosphate (R00303, EC 3.1.3.9). Catalysed by glucose-6-phosphatase: g6pc1a.2, g6pc3.
* D-Glucose 6-phosphate <=> D-Fructose 6-phosphate (R00771, EC 5.3.1.9). Catalysed by glucose-6-phosphate isomerase: gpia, gpib.
* D-Glucose 6-phosphate <=> 1D-myo-Inositol 3-phosphate (R07324, EC 5.5.1.4). Catalysed by myo-inositol-1-phosphate synthase: isyna1 (115544125).
* D-Ornithine <=> 5-Amino-2-oxopentanoic acid. D-Ornithine + H2O + Oxygen <=> 5-Amino-2-oxopentanoic acid + Ammonia + Hydrogen peroxide (R02457, EC 1.4.3.3). Catalysed by D-amino-acid oxidase: dao.
* Lactosylceramide <=> Glucosylceramide. Lactosylceramide + H2O <=> Glucosylceramide + D-Galactose (R03355, EC 3.2.1.23). Catalysed by beta-galactosidase: glb1.
* Lactosylceramide <=> GA2. UDP-N-acetyl-D-galactosamine + Lactosylceramide <=> UDP + GA2 (R05938, EC 2.4.1.92). Catalysed by (N-Acetylneuraminyl)-galactosylglucosylceramide N-acetylgalactosaminyltransferase: b4galnt1a, b4galnt1b.
* GA2 <=> Asialo-GM1. UDP-D-galactose + GA2 <=> UDP + Asialo-GM1 (R05956, EC 2.4.1.62). Catalysed by ganglioside galactosyltransferase: b3galt4.
* Asialo-GM1 <=> GM1b. CMP-N-acetylneuraminate + Asialo-GM1 <=> CMP + GM1b (R05957, EC 2.4.3.2). Catalysed by beta-galactoside alpha-2,3-sialyltransferase (sialyltransferase 4A): 115535967; beta-galactoside alpha-2,3-sialyltransferase (sialyltransferase 4B): st3gal2.
* GM1b <=> GD1c. CMP-N-acetylneuraminate + GM1b <=> CMP + GD1c (R05958). Catalysed by alpha-N-acetyl-neuraminate alpha-2,8-sialyltransferase (sialyltransferase 8E): st8sia5.
* Lactosylceramide sulfate <=> Gangliotriaosylceramide-II3 sulfate. UDP-N-acetyl-D-galactosamine + Lactosylceramide sulfate <=> UDP + Gangliotriaosylceramide-II3 sulfate (R12962, EC 2.4.1.92). Catalysed by (N-Acetylneuraminyl)-galactosylglucosylceramide N-acetylgalactosaminyltransferase: b4galnt1a, b4galnt1b.
* Lactosylceramide sulfate <=> Gangliotriaosylceramide-II3 sulfate. Gangliotriaosylceramide-II3 sulfate + H2O <=> Lactosylceramide sulfate + N-Acetyl-D-galactosamine (R12963, EC 3.2.1.52). Catalysed by hexosaminidase: hexb, 115541524, 115541527, hexa.
* Lactosylceramide <=> Lactosylceramide sulfate. Lactosylceramide sulfate + H2O <=> Lactosylceramide + Sulfate (R12961, EC 3.1.6.8). Catalysed by arylsulfatase A: arsa.
* Glutathione <=> Cys-Gly. Glutathione + H2O <=> Cys-Gly + L-Glutamate (R00494, EC 3.4.19.13). Catalysed by gamma-glutamyltranspeptidase / glutathione hydrolase: ggt7 (115547293), 115555439; gamma-glutamyltranspeptidase / glutathione hydrolase / leukotriene-C4 hydrolase: ggt1b (115541858), ggt5b (115541859), ggt1a (115545958), ggt5a (115545996).
* Cys-Gly <=> Glycine + L-Cysteine. Cys-Gly + H2O <=> L-Cysteine + Glycine (R00899, EC 3.4.11.1, 3.4.11.2). Catalysed by leucyl aminopeptidase: zgc:152830 (115545278); aminopeptidase N: 115550904, anpepb.1 (115550997), 115558482, anpepa (115558483); cytosol aminopeptidase: lap3 (115540963).
* Glutathione <=> (5-L-Glutamyl)-L-amino acid. Glutathione + L-Amino acid <=> Cys-Gly + (5-L-Glutamyl)-L-amino acid (R01262, EC 2.3.2.2). Catalysed by gamma-glutamyltranspeptidase / glutathione hydrolase: ggt7, 115555439; gamma-glutamyltranspeptidase / glutathione hydrolase / leukotriene-C4 hydrolase: ggt1b, ggt5b, ggt1a, ggt5a.
* Glutathione <=> R-S-Glutathione. RX + Glutathione <=> Halide + R-S-Glutathione (R03522, EC 2.5.1.18). Catalysed by glutathione S-transferase: gsto1 (115560017); glutathione S-transferase kappa 1: gstk1 (115554426); glutathione S-transferase P: gstp1 (115560369).
* R-S-Glutathione <=> R-S-Cysteinylglycine. R-S-Glutathione + H2O <=> R-S-Cysteinylglycine + L-Glutamate (R03916, EC 2.3.2.2). Catalysed by gamma-glutamyltranspeptidase / glutathione hydrolase: ggt7, 115555439; gamma-glutamyltranspeptidase / glutathione hydrolase / leukotriene-C4 hydrolase: ggt1b, ggt5b, ggt1a, ggt5a.
* R-S-Cysteinylglycine <=> S-Substituted L-cysteine. R-S-Cysteinylglycine + H2O <=> S-Substituted L-cysteine + Glycine (R04951, EC 3.4.11.1, 3.4.11.2). Catalysed by leucyl aminopeptidase: zgc:152830; aminopeptidase N: 115550904, anpepb.1, 115558482, anpepa; cytosol aminopeptidase: lap3.
* S-Substituted L-cysteine <=> S-Substituted N-acetyl-L-cysteine. Acetyl-CoA + S-Substituted L-cysteine <=> CoA + S-Substituted N-acetyl-L-cysteine (R04950, EC 2.3.1.80). Catalysed by N-acetyltransferase 8: 115544451, 115547309.
* Glutathione disulfide <=> Glutathione. 2 Glutathione + NADP+ <=> Glutathione disulfide + NADPH + H+ (R00115, EC 1.8.1.7). Catalysed by glutathione reductase (NADPH): gsr (115552130).
* Glutathione <=> 5-Oxoproline + Cys-Gly. Glutathione <=> Cys-Gly + 5-Oxoproline (R11861, EC 4.3.2.7). Catalysed by glutathione-specific gamma-glutamylcyclotransferase: chac2 (115531303), chac1 (115534821), 115544440.
* Glutathione disulfide <=> Glutathione. Insulin + 2 Glutathione <=> Reduced insulin + Glutathione disulfide (R02824, EC 1.8.4.2). Catalysed by protein-disulfide reductase (glutathione): txndc12 (115549598).
* Glutathione disulfide <=> Glutathione. Protein dithiol + Glutathione disulfide <=> Protein disulfide + 2 Glutathione (R03915, EC 1.8.4.2). Catalysed by protein-disulfide reductase (glutathione): txndc12.
* Lc4Cer <=> 3'-isoLM1. CMP-N-acetylneuraminate + Lc4Cer <=> CMP + 3'-isoLM1 (R06153, EC 2.4.3.6). Catalysed by N-acetyllactosaminide alpha-2,3-sialyltransferase (sialyltransferase 6): st3gal3b (115548992); beta-galactoside alpha-2,3-sialyltransferase (sialyltransferase 4C): st3gal4 (115560839).
* nLc5Cer <=> nLc6Cer. UDP-D-galactose + nLc5Cer <=> UDP + nLc6Cer (R06033, EC 2.4.1.-). Catalysed by beta-1,4-galactosyltransferase 1: 115537512, b4galt1l; beta-1,4-galactosyltransferase 3: b4galt3, si:dkey-199f5.8; beta-1,4-galactosyltransferase 4: b4galt4.
* IV2Fuc-nLc4Cer <=> III3,IV2Fuc-nLc4Cer. GDP-L-fucose + IV2Fuc-nLc4Cer <=> GDP + III3,IV2Fuc-nLc4Cer (R06095, EC 2.4.1.152). Catalysed by 4-galactosyl-N-acetylglucosaminide 3-alpha-L-fucosyltransferase: 115542151.
* Paragloboside <=> III3Fuc-nLc4Cer. GDP-L-fucose + Paragloboside <=> GDP + III3Fuc-nLc4Cer (R06025, EC 2.4.1.152). Catalysed by 4-galactosyl-N-acetylglucosaminide 3-alpha-L-fucosyltransferase: 115542151.
* L-Fucose <=> L-Fucono-1,5-lactone. L-Fucose + NAD+ <=> L-Fucono-1,5-lactone + NADH + H+ (R08926, EC 1.1.1.122). Catalysed by D-threo-aldose 1-dehydrogenase: hsd17b14.
* Dolichyl diphosphate <=> Dolichyl phosphate. Dolichyl diphosphate + H2O <=> Dolichyl phosphate + Orthophosphate (R01004, EC 3.6.1.43). Catalysed by dolichyldiphosphatase: dolpp1 (115532294).
* Peptide <=> L-Proline. Peptide + H2O <=> L-Proline + Peptide (R00135, EC 3.4.11.5). Catalysed by cytosol aminopeptidase: lap3.
* Pyridoxal <=> Pyridoxal phosphate. Pyridoxal phosphate + H2O <=> Pyridoxal + Orthophosphate (R00173, EC 3.1.3.74). Catalysed by pyridoxal phosphatase: pdxp; pyridoxal phosphate phosphatase PHOSPHO2: phospho2.
* P1,P3-Bis(5'-adenosyl) triphosphate <=> ADP. P1,P3-Bis(5'-adenosyl) triphosphate + H2O <=> ADP + AMP (R00187, EC 3.6.1.29). Catalysed by bis(5'-adenosyl)-triphosphatase: fhit (115556594).
* 4-Hydroxy-2-oxoglutarate <=> Glyoxylate. 4-Hydroxy-2-oxoglutarate <=> Pyruvate + Glyoxylate (R00470, EC 4.1.3.16). Catalysed by 4-hydroxy-2-oxoglutarate aldolase: hoga1.
* L-Asparagine <=> L-Aspartate. L-Asparagine + H2O <=> L-Aspartate + Ammonia (R00485, EC 3.5.1.1). Catalysed by L-asparaginase / beta-aspartyl-peptidase: si:dkey-103j14.5 (115559621), asrgl1 (115560218).
* L-Asparagine <=> L-Aspartate. ATP + L-Aspartate + L-Glutamine + H2O <=> AMP + Diphosphate + L-Asparagine + L-Glutamate (R00578, EC 6.3.5.4). Catalysed by asparagine synthase (glutamine-hydrolysing): asns (115535792).
* IDP <=> IMP. IDP + H2O <=> IMP + Orthophosphate (R00961, EC 3.6.1.6, 3.6.1.64). Catalysed by ectonucleoside triphosphate diphosphohydrolase 5/6: 115534069, entpd5a, entpd6; soluble calcium-activated nucleotidase 1: cant1a; ectonucleoside triphosphate diphosphohydrolase 4: entpd4; U8 snoRNA-decapping enzyme: zgc:103759 (115541557).
* ITP <=> IMP. ITP + H2O <=> IMP + Diphosphate (R00720, EC 3.6.1.66). Catalysed by XTP/dITP diphosphohydrolase: itpa.
* ITP <=> IDP. ATP + IDP <=> ADP + ITP (R00722, EC 2.7.4.6). Catalysed by nucleoside-diphosphate kinase: nme2a, nme3, nme6, 115534945, nme7, nme4; adenylate/nucleoside-diphosphate kinase: ak9.
* Ethanol <=> Acetaldehyde. Ethanol + NADP+ <=> Acetaldehyde + NADPH + H+ (R00746, EC 1.1.1.2). Catalysed by alcohol dehydrogenase (NADP+): 115554169.
* Ethanol <=> Acetaldehyde. Ethanol + NAD+ <=> Acetaldehyde + NADH + H+ (R00754, EC 1.1.1.1). Catalysed by S-(hydroxymethyl)glutathione dehydrogenase / alcohol dehydrogenase: 115543781.
* D-Sorbitol <=> D-Fructose. D-Sorbitol + NAD+ <=> D-Fructose + NADH + H+ (R00875, EC 1.1.1.14). Catalysed by L-iditol 2-dehydrogenase: sord.
* beta-Alanyl-L-arginine <=> beta-Alanine. ATP + L-Arginine + beta-Alanine <=> ADP + Orthophosphate + beta-Alanyl-L-arginine (R00912, EC 6.3.2.11). Catalysed by carnosine synthase: carns1.
* P1,P4-Bis(5'-uridyl) tetraphosphate <=> UTP. P1,P4-Bis(5'-uridyl) tetraphosphate + H2O <=> UTP + UMP (R00969, EC 3.6.1.17). Catalysed by bis(5'-nucleosidyl)-tetraphosphatase: nudt2.
* Dolichyl phosphate D-mannose <=> GDP-mannose + Dolichyl phosphate. GDP-mannose + Dolichyl phosphate <=> GDP + Dolichyl phosphate D-mannose (R01009, EC 2.4.1.83). Catalysed by dolichol-phosphate mannosyltransferase: dpm1 (115551403); dolichol phosphate-mannose biosynthesis regulatory protein: dpm2; dolichol-phosphate mannosyltransferase subunit 3: dpm3 (115536132).
* D-Ribose <=> D-Ribose 5-phosphate. ATP + D-Ribose <=> ADP + D-Ribose 5-phosphate (R01051, EC 2.7.1.15). Catalysed by ribokinase: rbks (115543422).
* ADP-ribose <=> D-Ribose 5-phosphate. ADP-ribose + H2O <=> AMP + D-Ribose 5-phosphate (R01054, EC 3.6.1.13, 3.6.1.53). Catalysed by manganese-dependent ADP-ribose/CDP-alcohol diphosphatase: adprm (115530957); ADP-ribose diphosphatase / 8-oxo-dGDP phosphatase / ADP-D-ribose pyrophosphorylase: nudt5 (115542867); ADP-ribose diphosphatase: nudt9 (115532241).
* Histamine <=> L-Histidine. L-Histidine <=> Histamine + CO2 (R01167, EC 4.1.1.22). Catalysed by histidine decarboxylase: hdc (115559300).
* P1,P4-Bis(5'-guanosyl) tetraphosphate <=> GTP. P1,P4-Bis(5'-guanosyl) tetraphosphate + H2O <=> GTP + GMP (R01232, EC 3.6.1.17). Catalysed by bis(5'-nucleosidyl)-tetraphosphatase: nudt2.
* 2-Oxosuccinamate <=> Oxaloacetate. 2-Oxosuccinamate + H2O <=> Oxaloacetate + Ammonia (R00348, EC 3.5.1.3). Catalysed by omega-amidase: nit2.
* Acyl-[acyl-carrier protein] <=> trans-2,3-Dehydroacyl-[acyl-carrier protein]. Acyl-[acyl-carrier protein] + NADP+ <=> trans-2,3-Dehydroacyl-[acyl-carrier protein] + NADPH + H+ (R01404, EC 1.3.1.-). Catalysed by fatty acid synthase, animal type: fasn; mitochondrial enoyl-[acyl-carrier protein] reductase / trans-2-enoyl-CoA reductase: mecr.
* D-Xylose <=> D-Xylonolactone. D-Xylose + NADP+ <=> D-Xylonolactone + NADPH + H+ (R01430, EC 1.1.1.179). Catalysed by dihydrodiol dehydrogenase / D-xylose 1-dehydrogenase (NADP): dhdh.2 (115558344).
